One subsystem of AGORA2 Escherichia coli DEC15E, a genome-scale metabolic model of Escherichia coli DEC15E, version 2.01: 12 reactions and 22 genes.

- L-cysteinylglycine + Water -> L-cysteine + Glycine in the cytosol. Alanyl Aminopeptidase (Cys-Gly) (EC 3.4.11.1, 3.4.11.2, 3.4.11.23, 3.4.13.-, 3.4.13.18), encoded by (BD72_RS22470 or WP_001018194.1) or BD72_RS00545 or BD72_RS10445 or BD72_RS18805 or BD72_RS22125 or BD72_RS19510 or (BD72_RS19510 or BD72_RS23625).
- ATP + L-cysteine + L-glutamate -> ADP + gamma-L-Glutamyl-L-cysteine + proton + hydrogenphosphate in the cytosol. Gamma-Glutamylcysteine Synthetase (EC 6.3.2.2), encoded by BD72_RS09135 or WP_000611802.1 or WP_001130618.1.
- ATP + gamma-L-Glutamyl-L-cysteine + Glycine -> ADP + Reduced glutathione + proton + hydrogenphosphate in the cytosol. Glutathione Synthetase (EC 6.3.2.3), encoded by BD72_RS07700 or WP_000593273.1.
- 15(S)-HPETE(1-) + 2 Reduced glutathione <-> Oxidized glutathione + Water + (15S)-15-Hydroxy-5,8,11-cis-13-trans-eicosatetraenoate in the cytosol. Glutathione: 15-HPETE oxidoreductase, encoded by BD72_RS14120 or WP_001154187.1.
- 2 Reduced glutathione + Nicotinamide adenine dinucleotide phosphate <-> Oxidized glutathione + proton + Nicotinamide adenine dinucleotide phosphate - reduced in the cytosol. glutathione disulfide reductase (EC 1.8.1.7), encoded by WP_000160808.1 or BD72_RS04975.
- 2 Reduced glutathione + Hydrogen peroxide -> Oxidized glutathione + 2 Water in the cytosol. Glutathione Peroxidase (EC 1.11.1.9), encoded by (WP_001154187.1 or BD72_RS14120) or (WP_001154187.1 or BD72_RS14120).
- (gamma-Glutamylcysteine)n-glycine + Reduced glutathione <-> [Glu(-Cys)]n+1-Gly + Glycine in the cytosol. Glutathione:poly(4-glutamyl-cysteinyl)glycine 4-glutamylcysteinyltransferase, encoded by WP_000595073.1.
- 5-oxoprolinate + ATP + 2 Water -> ADP + L-glutamate + proton + hydrogenphosphate in the cytosol. 5-Oxoproline Amidohydrolase (ATP-Hydrolysing) (Ir) (EC 3.5.2.9), encoded by WP_000105574.1 or BD72_RS07745.
- L-3-Cyanoalanine + L-glutamate + proton <-> gamma-Glutamyl-beta-cyanoalanine + Water in the cytosol. (5-Glutamyl)-peptide:amino-acid 5-glutamyltransferase (EC 2.3.2.2), encoded by BD72_RS05255.
- L-3-Cyanoalanine + L-glutamate + 2 proton -> gamma-Glutamyl-3-aminopropiononitrile + Carbon dioxide + Water in the cytosol. (5-Glutamyl)-peptide:amino-acid 5-glutamyltransferase (EC 2.3.2.2), encoded by BD72_RS05255.
- L-cysteinylglycine + L-glutamate -> Reduced glutathione + Water in the cytosol. Gamma-glutamyltransferase (EC 2.3.2.2), encoded by BD72_RS05255.
- N1,N8-Bis(glutathionyl)spermidine + Hydroperoxide <-> Water + ROH + Trypanothione disulfide in the cytosol. trypanothione:hydroperoxide oxidoreductase, encoded by WP_001068682.1.

Subsystem: Glutathione metabolism